NAD salvage pathway I (PNC VI cycle) in an organism or community that the file does not name
Subsystem of GCA_001729785.1 (dienerlab/2026_strain_course), a genome-scale metabolic model of an organism or community that the file does not name. It holds 8 reactions and 8 genes.

1. NAD+ phosphohydrolase, EC 3.6.1.22
   H2O + NAD → 2 H+ + AMP + Nicotinamide ribonucleotide  (cytosol)
   Genes: CP017183_1_123 or CP017183_1_252 or CP017183_1_3865

2. ATP:nicotinamide-nucleotide adenylyltransferase, EC 2.7.7.1
   ATP + Nicotinamide ribonucleotide ⇌ PPi + NAD  (cytosol)
   Genes: CP017183_1_1184 or CP017183_1_626

3. Nicotinamide amidohydrolase, EC 3.5.1.19
   H2O + Nicotinamide → NH3 + Niacin  (cytosol)
   Genes: CP017183_1_1735

4. Nicotinate D-ribonucleotide:diphosphate phosphoribosyltransferase, EC 6.3.4.21
   PRPP + Niacin → PPi + Nicotinate ribonucleotide  (cytosol)
   Genes: CP017183_1_1463

5. ATP:nicotinamide-nucleotide adenylyltransferase, EC 2.7.7.1
   ATP + Nicotinate ribonucleotide ⇌ PPi + Deamido-NAD  (cytosol)
   Genes: CP017183_1_1184 or CP017183_1_626

6. deamido-NAD+:ammonia ligase (AMP-forming), EC 6.3.1.5
   NH3 + ATP + Deamido-NAD → PPi + 2 H+ + NAD + AMP  (cytosol)
   Genes: CP017183_1_1760

7. Deamino-NAD+ nucleotidohydrolase, EC 3.6.1.22
   H2O + Deamido-NAD → 2 H+ + AMP + Nicotinate ribonucleotide  (cytosol)
   Genes: CP017183_1_123 or CP017183_1_252 or CP017183_1_3865

8. nicotinic acid mononucleotide pyrophosphorylase, EC 6.3.4.21
   H2O + ATP + PRPP + Niacin → PPi + Phosphate + H+ + ADP + Nicotinate ribonucleotide  (cytosol)
   Genes: CP017183_1_1463